AGORA2 Escherichia coli KTE119: CoA synthesis
Organism: Escherichia coli KTE119
13 reactions and 11 genes.

reaction | equation | compartment | EC | gene rule | PMID
ATP:Pantothenate 4-Phosphotransferase | ATP + pantetheine <-> ADP + H+ + Pantetheine 4-phosphate | cytosol | 2.7.1.33 | 1182710.3.4711_7.peg | -
Phosphopantetheine Adenylyltransferase (Ec 2.7.7.3) | ATP + H+ + Pantetheine 4-phosphate -> Dephospho-CoA + Diphosphate | cytosol | - | 1182710.3.4367_15.peg | -
Dephospho Coenzyme A Kinase | ATP + Dephospho-CoA -> ADP + CoA + H+ | cytosol | 2.7.1.24 | 1182710.3.478_12.peg | -
2 dehydropantoate formaldehyde lyase 3 methyl 2 oxobutanoate forming | 2-Dehydropantoate <-> 3-methyl-2-oxobutanoate + formaldehyde | cytosol | - | A1Y7_RS01565 | -
3-methyl-2-oxobutanoate hydroxymethyltransferase | 3-methyl-2-oxobutanoate + H2O + 5,10-Methylenetetrahydrofolate -> 2-Dehydropantoate + 5,6,7,8-Tetrahydrofolate | cytosol | 2.1.2.11 | 1182710.3.509.peg | -
2-dehydropantoate 2-reductase | 2-Dehydropantoate + H+ + NADPH -> NADP+ + (R)-Pantoate | cytosol | 1.1.1.169 | 1182710.3.909.peg | -
pantothenate synthase | beta-alanine + ATP + (R)-Pantoate -> AMP + H+ + (R)-Pantothenate + Diphosphate | cytosol | 6.3.2.1 | 1182710.3.508.peg | -
Pantothenate Kinase | ATP + (R)-Pantothenate -> D-4-Phosphopantothenate + ADP + H+ | cytosol | 2.7.1.33 | 1182710.3.4711_7.peg | -
Phosphopantothenate-Cysteine Ligase | D-4-Phosphopantothenate + ATP + L-cysteine -> N-((R)-4-Phosphopantothenoyl)-L-cysteine + AMP + H+ + Diphosphate | cytosol | 6.3.2.-, 6.3.2.5 | A1Y7_RS03295 | -
Phosphopantothenoylcysteine Decarboxylase | N-((R)-4-Phosphopantothenoyl)-L-cysteine + H+ -> CO2 + Pantetheine 4-phosphate | cytosol | 4.1.1.36 | 1182710.3.4375.peg | -
(R)-4-Phosphopantothenate:L-Cysteine Ligase Ec:6.3.2.5 | D-4-Phosphopantothenate + CTP + L-cysteine -> N-((R)-4-Phosphopantothenoyl)-L-cysteine + CMP + H+ + Diphosphate | cytosol | 6.3.2.5 | 1182710.3.4375.peg | -
acyl-carrier protein synthase | apoprotein + CoA -> acyl carrier protein + H+ + adenosine 3,5-bismonophosphate(4-) | cytosol | 2.7.8.7 | A1Y7_RS08560 | -
[acyl-carrier-protein] phosphodiesterase | acyl carrier protein + H2O -> apoprotein + H+ + Pantetheine 4-phosphate | cytosol | 3.1.4.14 | A1Y7_RS19835 | -

Genes: A1Y7_RS01565, A1Y7_RS08560, A1Y7_RS19835, 1182710.3.478_12.peg, 1182710.3.909.peg, 1182710.3.509.peg, 1182710.3.508.peg, 1182710.3.4711_7.peg, 1182710.3.4375.peg, A1Y7_RS03295, 1182710.3.4367_15.peg